Cardiolipin Biosynthesis CL(a-13:0/i-24:0/i-14:0/i-13:0) (SMP0048950, PW049858)

Organism: Homo sapiens
Category: Disease

Summary
Cardiolipin (CL) is an important component of the inner mitochondrial membrane where it constitutes about 20% of the total lipid composition. It is essential for the optimal function of numerous enzymes that are involved in mitochondrial energy metabolism. (Wikipedia) Cardiolipin biosynthesis occurs mainly in the mitochondria, but there also exists an alternative synthesis route for CDP-diacylglycerol that takes place in the endoplasmic reticulum. This second route may supplement this pathway. All membrane-localized enzymes are coloured dark green in the image. First, dihydroxyacetone phosphate (or glycerone phosphate) from glycolysis is used by the cytosolic enzyme glycerol-3-phosphate dehydrogenase [NAD(+)] to synthesize sn-glycerol 3-phosphate. Second, the mitochondrial outer membrane enzyme glycerol-3-phosphate acyltransferase esterifies an acyl-group to the sn-1 position of sn-glycerol 3-phosphate to form 1-acyl-sn-glycerol 3-phosphate (lysophosphatidic acid or LPA). Third, the enzyme 1-acyl-sn-glycerol-3-phosphate acyltransferase converts LPA into phosphatidic acid (PA or 1,2-diacyl-sn-glycerol 3-phosphate) by esterifying an acyl-group to the sn-2 position of the glycerol backbone. PA is then transferred to the inner mitochondrial membrane to continue cardiolipin synthesis. Fourth, magnesium-dependent phosphatidate cytidylyltransferase catalyzes the conversion of PA into CDP-diacylglycerol. Fifth, CDP-diacylglycerol--glycerol-3-phosphate 3-phosphatidyltransferase synthesizes phosphatidylglycerophosphate (PGP). Sixth, phosphatidylglycerophosphatase and protein-tyrosine phosphatase dephosphorylates PGP to form phosphatidylglycerol (PG). Last, cardiolipin synthase catalyzes the synthesis of cardiolipin by transferring a phosphatidyl group from a second CDP-diacylglycerol to PG. It requires a divalent metal cation cofactor. Newly synthesized cardiolipins undergo remodeling, a process carried out by the enzyme tafazzin. A mutated tafazzin gene disrupts this post-synthetic remodeling and causes Barth syndrome (BTHS), an X-linked human disease (PMID: 16973164). BTHS patients seem to lack acyl specificity and consequently, many potential cardiolipin species can exist (PMID: 16226238).

Reactions and transport
1. NADH + Dihydroxyacetone phosphate + Hydrogen Ion => NAD + Glycerol 3-phosphate; catalysed by Glycerol-3-phosphate dehydrogenase [NAD(+)], cytoplasmic (GPD1)
2. Anteisotridecanoyl-CoA + Glycerol 3-phosphate => Coenzyme A + LPA(a-13:0/0:0); catalysed by Glycerol-3-phosphate acyltransferase 1, mitochondrial (GPAM)
3. Isotetracosanoyl-CoA + LPA(a-13:0/0:0) => Coenzyme A + PA(a-13:0/i-24:0); catalysed by 1-acyl-sn-glycerol-3-phosphate acyltransferase epsilon (AGPAT5)
4. PA(a-13:0/i-24:0) + Cytidine triphosphate => CDP-DG(a-13:0/i-24:0) + Pyrophosphate; catalysed by Phosphatidate cytidylyltransferase 2 (CDS2); EC 2.7.7.41
5. CDP-DG(a-13:0/i-24:0) + Glycerol 3-phosphate => Cytidine monophosphate + PGP(a-13:0/i-24:0); catalysed by CDP-diacylglycerol--glycerol-3-phosphate 3-phosphatidyltransferase, mitochondrial (PGS1); EC 2.7.8.5
6. Water + PGP(a-13:0/i-24:0) => PG(a-13:0/i-24:0) + Phosphate; catalysed by Phosphatidylglycerophosphatase and protein-tyrosine phosphatase 1 (PTPMT1)
7. CDP-DG(i-14:0/i-13:0) + PG(a-13:0/i-24:0) => Cytidine monophosphate + CL(a-13:0/i-24:0/i-14:0/i-13:0); catalysed by Cardiolipin synthase (CRLS1)

Linked pathways
Glycolysis via Dihydroxyacetone phosphate

Proteins
Phosphatidate cytidylyltransferase 2 (CDS2, O95674); Cardiolipin synthase (CRLS1, Q9UJA2); CDP-diacylglycerol--glycerol-3-phosphate 3-phosphatidyltransferase, mitochondrial (PGS1, Q32NB8); Glycerol-3-phosphate acyltransferase 1, mitochondrial (GPAM, Q9HCL2); Glycerol-3-phosphate dehydrogenase [NAD(+)], cytoplasmic (GPD1, P21695); Phosphatidylglycerophosphatase and protein-tyrosine phosphatase 1 (PTPMT1, Q8WUK0); 1-acyl-sn-glycerol-3-phosphate acyltransferase epsilon (AGPAT5, Q9NUQ2)

Metabolites
Anteisotridecanoyl-CoA; CDP-DG(a-13:0/i-24:0); CDP-DG(i-14:0/i-13:0); CL(a-13:0/i-24:0/i-14:0/i-13:0); Coenzyme A; Cytidine monophosphate; Cytidine triphosphate; Dihydroxyacetone phosphate; Glycerol 3-phosphate; Hydrogen Ion; Isotetracosanoyl-CoA; LPA(a-13:0/0:0); NAD; NADH; PA(a-13:0/i-24:0); PG(a-13:0/i-24:0); PGP(a-13:0/i-24:0); Phosphate; Pyrophosphate; Water

References
PMID 16678169, PMID 21173190, PMID 22409430, PMID 18238778, PMID 16460752, PMID 24549054, PMID 7772607, PMID 14702039, PMID 17974005